Reactions with no subsystem in Shewanella sp. (part 3 of 4)
Subsystem of Shewanella_sp._MR-4_SEED_model (yw595/SEED), a genome-scale metabolic model of Shewanella sp.. It holds 627 reactions and 279 genes.

304. Lysophospholipase L1 (2-acylglycerophosphoethanolamine, n-C18:0) (periplasm) (rxn08808), EC 3.1.1.5
   H2O + H+ + L-2-Lysophosphatidylethanolamine -> Glycerophosphoethanolamine + ocdca  (cytosol)
   Genes: peg.4064

305. Lysophospholipase L2 (2-acylglycerophosphoglycerol, n-C18:0) (rxn08850), EC 3.1.1.5
   H2O + 2-Acyl-sn-glycero-3-phosphoglycerol octadecanoyl <-> H+ + ocdca + Glycerophosphoglycerol  (cytosol)
   Genes: peg.4064

306. Phospholipase A2 (phosphatidylethanolamine, n-C18:0) (periplasm) (rxn09156), EC 3.1.1.4
   H2O + phosphatidylethanolamine dioctadecanoyl <-> 3 H+ + ocdca + L-2-Lysophosphatidylethanolamine  (cytosol)
   Genes: peg.3198

307. Lysophospholipase L2 (2-acylglycerophosphoglycerol, n-C14:0) (rxn08846), EC 3.1.1.5
   H2O + 2-Acyl-sn-glycero-3-phosphoglycerol tetradecanoyl <-> H+ + Glycerophosphoglycerol + Myristic acid  (cytosol)
   Genes: peg.4064

308. Lysophospholipase L2 (2-acylglycerophosphoglycerol, n-C16:0) (rxn08848), EC 3.1.1.5
   H2O + 2-Acyl-sn-glycero-3-phosphoglycerol hexadecanoyl <-> H+ + Palmitate + Glycerophosphoglycerol  (cytosol)
   Genes: peg.4064

309. Phospholipase A1 (phosphatidate, n-C16:0) (periplasm) (rxn09126), EC 3.1.1.32
   H2O + 1,2-dihexadecanoyl-sn-glycerol 3-phosphate <-> H+ + Palmitate + 2-hexadecanoyl-sn-glycerol 3-phosphate  (cytosol)
   Genes: peg.3198

310. Tetradecanoate transport via proton symport (rxn10163)
   H+ [extracellular] + Myristic acid [extracellular] <-> H+ [cytosol] + Myristic acid [cytosol]
   Genes: (peg.1452) or (peg.3726)

311. fatty-acid--CoA ligase (octadecenoate) (rxn09448), EC 6.2.1.3
   ATP + CoA + H+ + octadecenoate -> PPi + AMP + Octadecenoyl-CoA  (cytosol)
   Genes: (peg.2271) or (peg.2382) or (peg.2649) or (peg.3759) or (peg.83) or (peg.916)

312. Phospholipase A1 (phosphatidylglycerol, n-C18:1) (periplasm) (rxn09143), EC 3.1.1.32
   H2O + Phosphatidylglycerol dioctadec-11-enoyl <-> H+ + octadecenoate + 2-Acyl-sn-glycero-3-phosphoglycerol octadec-11-enoyl  (cytosol)
   Genes: peg.3198

313. Lysophospholipase L1 (2-acylglycerophosphotidate, n-C18:1) (periplasm) (rxn08802), EC 3.1.1.5
   H2O + 1-octadec-11-enoyl-sn-glycerol 3-phosphate <-> H+ + Glycerol-3-phosphate + octadecenoate  (cytosol)
   Genes: peg.4064

314. Phosphatidylglycerol synthase (n-C14:0) (rxn09109), EC 2.7.8.5
   Glycerol-3-phosphate + CDP-1,2-ditetradecanoylglycerol <-> CMP + Phosphatidylglycerophosphate ditetradecanoyl  (cytosol)
   Genes: peg.1618

315. phosphatidylglycerol phosphate phosphatase (n-C14:0) (rxn09102), EC 3.1.3.27
   H2O + Phosphatidylglycerophosphate ditetradecanoyl -> Phosphate + H+ + Phosphatidylglycerol ditetradecanoyl  (cytosol)
   Genes: peg.1144

316. Lysophospholipase L1 (2-acylglycerophosphotidate, n-C14:1) (periplasm) (rxn08798), EC 3.1.1.5
   H2O + 1-tetradec-7-enoyl-sn-glycerol 3-phosphate <-> H+ + Glycerol-3-phosphate + tetradecenoate  (cytosol)
   Genes: peg.4064

317. glycerol-3-phosphate acyltransferase (C16:1) (rxn08550), EC 2.3.1.15
   Glycerol-3-phosphate + Hexadecenoyl-ACP -> ACP + 1-hexadec-9-enoyl-sn-glycerol 3-phosphate  (cytosol)
   Genes: (peg.2498 and peg.3018) or (peg.3935)

318. 1-hexadec-7-enoyl-sn-glycerol 3-phosphate O-acyltransferase (n-C16:1) (rxn08087), EC 2.3.1.51
   Hexadecenoyl-ACP + 1-hexadec-9-enoyl-sn-glycerol 3-phosphate -> ACP + 1,2-dihexadec-9-enoyl-sn-glycerol 3-phosphate  (cytosol)
   Genes: (peg.181) or (peg.591)

319. diacylglycerol kinase (n-C16:1) (rxn08298), EC 2.7.1.107
   ATP + 1,2-Diacyl-sn-glycerol dihexadec-9-enoyl <-> ADP + 1,2-dihexadec-9-enoyl-sn-glycerol 3-phosphate  (cytosol)
   Genes: peg.2285

320. CDP-diacylglycerol synthetase (n-C16:1) (rxn08310), EC 2.7.7.41
   CTP + 1,2-dihexadec-9-enoyl-sn-glycerol 3-phosphate <-> PPi + CDP-1,2-dihexadec-9-enoylglycerol  (cytosol)
   Genes: peg.2743

321. Phosphatidylserine syntase (n-C16:1) (rxn09209), EC 2.7.8.8
   L-Serine + CDP-1,2-dihexadec-9-enoylglycerol -> CMP + H+ + phosphatidylserine dihexadec-9-enoyl  (cytosol)
   Genes: (peg.2021) or (peg.3109)

322. Phosphatidylserine decarboxylase (n-C16:1) (rxn09201), EC 4.1.1.65
   2 H+ + phosphatidylserine dihexadec-9-enoyl <-> CO2 + phosphatidylethanolamine dihexadec-9enoyl  (cytosol)
   Genes: peg.611

323. Phospholipase A2 (phosphatidylethanolamine, n-C16:1) (periplasm) (rxn09155), EC 3.1.1.4
   H2O + phosphatidylethanolamine dihexadec-9enoyl <-> H+ + hexadecenoate + 1-Acyl-sn-glycero-3-phosphoethanolamine hexadec-9-enoyl  (cytosol)
   Genes: peg.3198

324. fatty-acid--CoA ligase (hexadecenoate), peroxisomal (rxn09450), EC 6.2.1.3
   ATP + CoA + H+ + hexadecenoate -> PPi + AMP + Hexadecenoyl-CoA  (cytosol)
   Genes: (peg.2271) or (peg.2382) or (peg.2649) or (peg.3759) or (peg.83) or (peg.916)

325. Phospholipase A2 (phosphatidate, n-C16:1) (periplasm) (rxn09148), EC 3.1.1.4
   H2O + 1,2-dihexadec-9-enoyl-sn-glycerol 3-phosphate <-> H+ + hexadecenoate + 1-hexadec-9-enoyl-sn-glycerol 3-phosphate  (cytosol)
   Genes: peg.3198

326. Phospholipase A2 (phosphatidylglycerol, n-C16:1) (periplasm) (rxn09162), EC 3.1.1.4
   H2O + Phosphatidylglycerol dihexadec-9-enoyl <-> H+ + hexadecenoate + 1-Acyl-sn-glycero-3-phosphoglycerol hexadec-9-enoyl  (cytosol)
   Genes: peg.3198

327. Phosphatidylglycerol synthase (n-C14:1) (rxn09110), EC 2.7.8.5
   Glycerol-3-phosphate + CDP-1,2-ditetradec-7-enoylglycerol <-> CMP + Phosphatidylglycerophosphate ditetradec-7-enoyl  (cytosol)
   Genes: peg.1618

328. phosphatidylglycerol phosphate phosphatase (n-C14:1) (rxn09103), EC 3.1.3.27
   H2O + Phosphatidylglycerophosphate ditetradec-7-enoyl -> Phosphate + H+ + Phosphatidylglycerol ditetradec-7-enoyl  (cytosol)
   Genes: peg.1144

329. Phospholipase A1 (phosphatidylglycerol, n-C14:1) (periplasm) (rxn09139), EC 3.1.1.32
   H2O + Phosphatidylglycerol ditetradec-7-enoyl <-> H+ + tetradecenoate + 2-Acyl-sn-glycero-3-phosphoglycerol tetradec-7-enoyl  (cytosol)
   Genes: peg.3198

330. Phospholipase A2 (phosphatidylethanolamine, n-C14:1) (periplasm) (rxn09153), EC 3.1.1.4
   H2O + phosphatidylethanolamine ditetradec-7-enoyl <-> H+ + tetradecenoate + 1-Acyl-sn-glycero-3-phosphoethanolamine tetradec-7-enoyl  (cytosol)
   Genes: peg.3198

331. Phospholipase A2 (phosphatidylglycerol, n-C14:1) (periplasm) (rxn09160), EC 3.1.1.4
   H2O + Phosphatidylglycerol ditetradec-7-enoyl <-> H+ + tetradecenoate + 1-Acyl-sn-glycero-3-phosphoglycerol tetradec-7-enoyl  (cytosol)
   Genes: peg.3198

332. glycerol-3-phosphate acyltransferase (C18:1) (rxn08552), EC 2.3.1.15
   Glycerol-3-phosphate + Octadecenoyl-ACP -> ACP + 1-octadec-11-enoyl-sn-glycerol 3-phosphate  (cytosol)
   Genes: (peg.2498 and peg.3018) or (peg.3935)

333. 1-octadec-7-enoyl-sn-glycerol 3-phosphate O-acyltransferase (n-C18:1) (rxn08089), EC 2.3.1.51
   Octadecenoyl-ACP + 1-octadec-11-enoyl-sn-glycerol 3-phosphate -> ACP + 1,2-dioctadec-11-enoyl-sn-glycerol 3-phosphate  (cytosol)
   Genes: (peg.181) or (peg.591)

334. CDP-diacylglycerol synthetase (n-C18:1) (rxn08312), EC 2.7.7.41
   CTP + 1,2-dioctadec-11-enoyl-sn-glycerol 3-phosphate <-> PPi + CDP-1,2-dioctadec-11-enoylglycerol  (cytosol)
   Genes: peg.2743

335. Phosphatidylserine syntase (n-C18:1) (rxn09211), EC 2.7.8.8
   L-Serine + CDP-1,2-dioctadec-11-enoylglycerol -> CMP + H+ + phosphatidylserine dioctadec-11-enoyl  (cytosol)
   Genes: (peg.2021) or (peg.3109)

336. Phosphatidylserine decarboxylase (n-C18:1) (rxn09203), EC 4.1.1.65
   2 H+ + phosphatidylserine dioctadec-11-enoyl <-> CO2 + phosphatidylethanolamine dioctadec-11-enoyl  (cytosol)
   Genes: peg.611

337. Phospholipase A1 (phosphatidylethanolamine, n-C18:1) (periplasm) (rxn09136), EC 3.1.1.32
   H2O + phosphatidylethanolamine dioctadec-11-enoyl <-> H+ + octadecenoate + 2-Acyl-sn-glycero-3-phosphoethanolamine octadec-11-enoyl  (cytosol)
   Genes: peg.3198

338. Phospholipase A1 (phosphatidate, n-C18:1) (periplasm) (rxn09129), EC 3.1.1.32
   H2O + 1,2-dioctadec-11-enoyl-sn-glycerol 3-phosphate <-> H+ + octadecenoate + 2-octadec-11-enoyl-sn-glycerol 3-phosphate  (cytosol)
   Genes: peg.3198

339. diacylglycerol kinase (n-C18:1) (rxn08300), EC 2.7.1.107
   ATP + 1,2-Diacyl-sn-glycerol dioctadec-11-enoyl <-> ADP + 1,2-dioctadec-11-enoyl-sn-glycerol 3-phosphate  (cytosol)
   Genes: peg.2285

340. 1-tetradec-7-enoyl-sn-glycerol 3-phosphate O-acyltransferase (n-C14:1) (rxn08085), EC 2.3.1.51
   Tetradecenoyl-ACP + 1-tetradec-7-enoyl-sn-glycerol 3-phosphate -> ACP + 1,2-ditetradec-7-enoyl-sn-glycerol 3-phosphate  (cytosol)
   Genes: (peg.181) or (peg.591)

341. diacylglycerol kinase (n-C14:1) (rxn08296), EC 2.7.1.107
   ATP + 1,2-Diacyl-sn-glycerol ditetradec-7-enoyl <-> ADP + 1,2-ditetradec-7-enoyl-sn-glycerol 3-phosphate  (cytosol)
   Genes: peg.2285

342. CDP-diacylglycerol synthetase (n-C14:1) (rxn08308), EC 2.7.7.41
   CTP + 1,2-ditetradec-7-enoyl-sn-glycerol 3-phosphate <-> PPi + CDP-1,2-ditetradec-7-enoylglycerol  (cytosol)
   Genes: peg.2743

343. Phosphatidylserine syntase (n-C14:1) (rxn09207), EC 2.7.8.8
   L-Serine + CDP-1,2-ditetradec-7-enoylglycerol -> CMP + H+ + phosphatidylserine ditetradec-7-enoyl  (cytosol)
   Genes: (peg.2021) or (peg.3109)

344. Phosphatidylserine decarboxylase (n-C14:1) (rxn09199), EC 4.1.1.65
   2 H+ + phosphatidylserine ditetradec-7-enoyl <-> CO2 + phosphatidylethanolamine ditetradec-7-enoyl  (cytosol)
   Genes: peg.611

345. 4-methyl-3-oxo-hexanoyl-ACP:NADP+ oxidoreductase (rxn05360), EC 1.1.1.0
   NADPH + H+ + 4-methyl-3-oxo-hexanoyl-ACP <-> NADP + 4-methyl-3-hydroxy-hexanoyl-ACP  (cytosol)
   Genes: peg.2495

346. 4-methyl-3-hydroxy-hexanoyl-ACP hydro-lyase (rxn05361), EC 4.2.1.0
   4-methyl-3-hydroxy-hexanoyl-ACP <-> H2O + 4-methyl-trans-hex-2-enoyl-ACP  (cytosol)
   Genes: peg.2737

347. 4-methyl-trans-hex-2-enoyl-ACP:NAD+ oxidoreductase (A-specific) (rxn05433), EC 1.3.1.0
   NADH + H+ + 4-methyl-trans-hex-2-enoyl-ACP -> NAD + 4-methyl-hexanoyl-ACP  (cytosol)
   Genes: GAPFILLING

348. 4-methyl-hexanoyl-ACP:malonyl-[acyl-carrier-protein] C-acyltransferase (decarboxylating) (rxn05363), EC 2.3.1.0
   H+ + Malonyl-acyl-carrierprotein- + 4-methyl-hexanoyl-ACP -> CO2 + ACP + 6-methyl-3-oxo-octanoyl-ACP  (cytosol)
   Genes: (peg.1585 and peg.2493) or (peg.2493 and peg.2497) or (peg.2493 and peg.2651)

349. 6-methyl-3-oxo-octanoyl-ACP:NADP+ oxidoreductase (rxn05364), EC 1.1.1.0
   NADPH + H+ + 6-methyl-3-oxo-octanoyl-ACP <-> NADP + 6-methyl-3-hydroxy-octanoyl-ACP  (cytosol)
   Genes: peg.2495

350. 6-methyl-3-hydroxy-octanoyl-ACP hydro-lyase (rxn05365), EC 4.2.1.0
   6-methyl-3-hydroxy-octanoyl-ACP <-> H2O + 6-methyl-trans-oct-2-enoyl-ACP  (cytosol)
   Genes: peg.2737

351. 6-methyl-trans-oct-2-enoyl-ACP:NAD+ oxidoreductase (A-specific) (rxn05434), EC 1.3.1.0
   NADH + H+ + 6-methyl-trans-oct-2-enoyl-ACP -> NAD + 6-methyl-octanoyl-ACP  (cytosol)
   Genes: GAPFILLING

352. 6-methyl-octanoyl-ACP:malonyl-[acyl-carrier-protein] C-acyltransferase (decarboxylating) (rxn05367), EC 2.3.1.0
   H+ + Malonyl-acyl-carrierprotein- + 6-methyl-octanoyl-ACP -> CO2 + ACP + 8-methyl-3-oxo-decanoyl-ACP  (cytosol)
   Genes: (peg.1585 and peg.2493) or (peg.2493 and peg.2497) or (peg.2493 and peg.2651)

353. 8-methyl-3-oxo-decanoyl-ACP:NADP+ oxidoreductase (rxn05368), EC 1.1.1.0
   NADPH + H+ + 8-methyl-3-oxo-decanoyl-ACP <-> NADP + 8-methyl-3-hydroxy-decanoyl-ACP  (cytosol)
   Genes: peg.2495

354. 8-methyl-3-hydroxy-decanoyl-ACP hydro-lyase (rxn05369), EC 4.2.1.0
   8-methyl-3-hydroxy-decanoyl-ACP <-> H2O + 8-methyl-trans-dec-2-enoyl-ACP  (cytosol)
   Genes: peg.2737

355. 8-methyl-trans-dec-2-enoyl-ACP:NADP+ oxidoreductase (A-specific) (rxn05370), EC 1.3.1.0
   NADPH + H+ + 8-methyl-trans-dec-2-enoyl-ACP -> NADP + 8-methyl-decanoyl-ACP  (cytosol)
   Genes: GAPFILLING

356. 8-methyl-decanoyl-ACP:malonyl-[acyl-carrier-protein] C-acyltransferase (decarboxylating) (rxn05371), EC 2.3.1.0
   H+ + Malonyl-acyl-carrierprotein- + 8-methyl-decanoyl-ACP -> CO2 + ACP + 10-methyl-3-oxo-dodecanoyl-ACP  (cytosol)
   Genes: (peg.1585 and peg.2493) or (peg.2493 and peg.2497) or (peg.2493 and peg.2651)

357. 10-methyl-3-oxo-dodecanoyl-ACP:NADP+ oxidoreductase (rxn05372), EC 1.1.1.0
   NADPH + H+ + 10-methyl-3-oxo-dodecanoyl-ACP <-> NADP + 10-methyl-3-hydroxy-dodecanoyl-ACP  (cytosol)
   Genes: peg.2495

358. 10-methyl-3-hydroxy-dodecanoyl-ACP hydro-lyase (rxn05373), EC 4.2.1.0
   10-methyl-3-hydroxy-dodecanoyl-ACP <-> H2O + 10-methyl-trans-dodec-2-enoyl-ACP  (cytosol)
   Genes: peg.2737

359. 10-methyl-trans-dodec-2-enoyl-ACP:NADP+ oxidoreductase (A-specific) (rxn05374), EC 1.3.1.0
   NADPH + H+ + 10-methyl-trans-dodec-2-enoyl-ACP -> NADP + 10-methyl-dodecanoyl-ACP  (cytosol)
   Genes: GAPFILLING

360. 10-methyl-dodecanoyl-ACP:malonyl-[acyl-carrier-protein] C-acyltransferase (decarboxylating) (rxn05375), EC 2.3.1.0
   H+ + Malonyl-acyl-carrierprotein- + 10-methyl-dodecanoyl-ACP -> CO2 + ACP + 12-methyl-3-oxo-tetra-decanoyl-ACP  (cytosol)
   Genes: (peg.1585 and peg.2493) or (peg.2493 and peg.2497) or (peg.2493 and peg.2651)

361. 12-methyl-3-oxo-tetra-decanoyl-ACP:NADP+ oxidoreductase (rxn05376), EC 1.1.1.0
   NADPH + H+ + 12-methyl-3-oxo-tetra-decanoyl-ACP <-> NADP + 12-methyl-3-hydroxy-tetra-decanoyl-ACP  (cytosol)
   Genes: peg.2495

362. 12-methyl-3-hydroxy-tetra-decanoyl-ACP hydro-lyase (rxn05377), EC 4.2.1.0
   12-methyl-3-hydroxy-tetra-decanoyl-ACP <-> H2O + 12-methyl-trans-tetra-dec-2-enoyl-ACP  (cytosol)
   Genes: peg.2737

363. 12-methyl-trans-tetra-dec-2-enoyl-ACP:NAD+ oxidoreductase (A-specific) (rxn05437), EC 1.3.1.0
   NADH + H+ + 12-methyl-trans-tetra-dec-2-enoyl-ACP -> NAD + 12-methyl-tetra-decanoyl-ACP  (cytosol)
   Genes: GAPFILLING

364. 12-methyl-tetra-decanoyl-ACP:malonyl-[acyl-carrier-protein] C-acyltransferase (decarboxylating) (rxn05379), EC 2.3.1.0
   H+ + Malonyl-acyl-carrierprotein- + 12-methyl-tetra-decanoyl-ACP -> CO2 + ACP + 14-methyl-3-oxo-hexa-decanoyl-ACP  (cytosol)
   Genes: (peg.1585 and peg.2493) or (peg.2493 and peg.2497) or (peg.2493 and peg.2651)

365. 14-methyl-3-oxo-hexa-decanoyl-ACP:NADP+ oxidoreductase (rxn05380), EC 1.1.1.0
   NADPH + H+ + 14-methyl-3-oxo-hexa-decanoyl-ACP <-> NADP + 14-methyl-3-hydroxy-hexa-decanoyl-ACP  (cytosol)
   Genes: peg.2495

366. 14-methyl-3-hydroxy-hexa-decanoyl-ACP hydro-lyase (rxn05381), EC 4.2.1.0
   14-methyl-3-hydroxy-hexa-decanoyl-ACP <-> H2O + 14-methyl-trans-hexa-dec-2-enoyl-ACP  (cytosol)
   Genes: peg.2737

367. 14-methyl-trans-hexa-dec-2-enoyl-ACP:NAD+ oxidoreductase (A-specific) (rxn05438), EC 1.3.1.0
   NADH + H+ + 14-methyl-trans-hexa-dec-2-enoyl-ACP -> NAD + 14-methyl-hexa-decanoyl-ACP  (cytosol)
   Genes: GAPFILLING

368. palmitoyl-1-acylglycerol-3-phosphate O-acyltransferase (rxn10211), EC 2.3.1.51
   Palmitoyl-CoA + 1-hexadecanoyl-sn-glycerol 3-phosphate -> CoA + 1,2-dihexadecanoyl-sn-glycerol 3-phosphate  (cytosol)
   Genes: (peg.181) or (peg.591)

369. diacylglycerol kinase (n-C16:0) (rxn08297), EC 2.7.1.107
   ATP + 1,2-Diacyl-sn-glycerol dihexadecanoyl <-> ADP + 1,2-dihexadecanoyl-sn-glycerol 3-phosphate  (cytosol)
   Genes: peg.2285

370. CDP-diacylglycerol synthetase (n-C16:0) (rxn08309), EC 2.7.7.41
   CTP + 1,2-dihexadecanoyl-sn-glycerol 3-phosphate <-> PPi + CDP-1,2-dihexadecanoylglycerol  (cytosol)
   Genes: peg.2743

371. Phosphatidylserine syntase (n-C16:0) (rxn09208), EC 2.7.8.8
   L-Serine + CDP-1,2-dihexadecanoylglycerol -> CMP + H+ + phosphatidylserine dihexadecanoyl  (cytosol)
   Genes: (peg.2021) or (peg.3109)

372. Phosphatidylserine decarboxylase (n-C16:0) (rxn09200), EC 4.1.1.65
   2 H+ + phosphatidylserine dihexadecanoyl <-> CO2 + phosphatidylethanolamine dihexadecanoyl  (cytosol)
   Genes: peg.611

373. 1-hexadecanoyl-sn-glycerol 3-phosphate O-acyltransferase (n-C16:0) (rxn08086), EC 2.3.1.51
   Palmitoyl-ACP + 1-hexadecanoyl-sn-glycerol 3-phosphate -> ACP + 1,2-dihexadecanoyl-sn-glycerol 3-phosphate  (cytosol)
   Genes: (peg.181) or (peg.591)

374. diacylglycerol kinase (n-C14:0) (rxn08295), EC 2.7.1.107
   ATP + 1,2-Diacyl-sn-glycerol ditetradecanoyl <-> ADP + 1,2-ditetradecanoyl-sn-glycerol 3-phosphate  (cytosol)
   Genes: peg.2285

375. 1-tetradecanoyl-sn-glycerol 3-phosphate O-acyltransferase (n-C14:0) (rxn08084), EC 2.3.1.51
   Myristoyl-ACP + 1-tetradecanoyl-sn-glycerol 3-phosphate -> ACP + 1,2-ditetradecanoyl-sn-glycerol 3-phosphate  (cytosol)
   Genes: (peg.181) or (peg.591)

376. 5-methyl-3-oxo-hexanoyl-ACP:NADP+ oxidoreductase (rxn05385), EC 1.1.1.0
   NADPH + H+ + 5-methyl-3-oxo-hexanoyl-ACP <-> NADP + 5-methyl-3-hydroxy-hexanoyl-ACP  (cytosol)
   Genes: peg.2495

377. 5-methyl-3-hydroxy-hexanoyl-ACP hydro-lyase (rxn05386), EC 4.2.1.0
   5-methyl-3-hydroxy-hexanoyl-ACP <-> H2O + 5-methyl-trans-hex-2-enoyl-ACP  (cytosol)
   Genes: peg.2737

378. 5-methyl-trans-hex-2-enoyl-ACP:NAD+ oxidoreductase (A-specific) (rxn05439), EC 1.3.1.0
   NADH + H+ + 5-methyl-trans-hex-2-enoyl-ACP -> NAD + 5-methyl-hexanoyl-ACP  (cytosol)
   Genes: GAPFILLING

379. 5-methyl-hexanoyl-ACP:malonyl-[acyl-carrier-protein] C-acyltransferase (decarboxylating) (rxn05388), EC 2.3.1.0
   H+ + Malonyl-acyl-carrierprotein- + 5-methyl-hexanoyl-ACP -> CO2 + ACP + 7-methyl-3-oxo-octanoyl-ACP  (cytosol)
   Genes: (peg.1585 and peg.2493) or (peg.2493 and peg.2497) or (peg.2493 and peg.2651)

380. 7-methyl-3-oxo-octanoyl-ACP:NADP+ oxidoreductase (rxn05389), EC 1.1.1.0
   NADPH + H+ + 7-methyl-3-oxo-octanoyl-ACP <-> NADP + 7-methyl-3-hydroxy-octanoyl-ACP  (cytosol)
   Genes: peg.2495

381. 7-methyl-3-hydroxy-octanoyl-ACP hydro-lyase (rxn05390), EC 4.2.1.0
   7-methyl-3-hydroxy-octanoyl-ACP <-> H2O + 7-methyl-trans-oct-2-enoyl-ACP  (cytosol)
   Genes: peg.2737

382. 7-methyl-trans-oct-2-enoyl-ACP:NAD+ oxidoreductase (A-specific) (rxn05440), EC 1.3.1.0
   NADH + H+ + 7-methyl-trans-oct-2-enoyl-ACP -> NAD + 7-methyl-octanoyl-ACP  (cytosol)
   Genes: GAPFILLING

383. 7-methyl-octanoyl-ACP:malonyl-[acyl-carrier-protein] C-acyltransferase (decarboxylating) (rxn05392), EC 2.3.1.0
   H+ + Malonyl-acyl-carrierprotein- + 7-methyl-octanoyl-ACP -> CO2 + ACP + 9-methyl-3-oxo-decanoyl-ACP  (cytosol)
   Genes: (peg.1585 and peg.2493) or (peg.2493 and peg.2497) or (peg.2493 and peg.2651)

384. 9-methyl-3-oxo-decanoyl-ACP:NADP+ oxidoreductase (rxn05393), EC 1.1.1.0
   NADPH + H+ + 9-methyl-3-oxo-decanoyl-ACP <-> NADP + 9-methyl-3-hydroxy-decanoyl-ACP  (cytosol)
   Genes: peg.2495

385. 9-methyl-3-hydroxy-decanoyl-ACP hydro-lyase (rxn05394), EC 4.2.1.0
   9-methyl-3-hydroxy-decanoyl-ACP <-> H2O + 9-methyl-trans-dec-2-enoyl-ACP  (cytosol)
   Genes: peg.2737

386. 9-methyl-trans-dec-2-enoyl-ACP:NAD+ oxidoreductase (A-specific) (rxn05441), EC 1.3.1.0
   NADH + H+ + 9-methyl-trans-dec-2-enoyl-ACP -> NAD + 9-methyl-decanoyl-ACP  (cytosol)
   Genes: GAPFILLING

387. 9-methyl-decanoyl-ACP:malonyl-[acyl-carrier-protein] C-acyltransferase (decarboxylating) (rxn05396), EC 2.3.1.0
   H+ + Malonyl-acyl-carrierprotein- + 9-methyl-decanoyl-ACP -> CO2 + ACP + 11-methyl-3-oxo-dodecanoyl-ACP  (cytosol)
   Genes: (peg.1585 and peg.2493) or (peg.2493 and peg.2497) or (peg.2493 and peg.2651)

388. 11-methyl-3-oxo-dodecanoyl-ACP:NADP+ oxidoreductase (rxn05397), EC 1.1.1.0
   NADPH + H+ + 11-methyl-3-oxo-dodecanoyl-ACP <-> NADP + 11-methyl-3-hydroxy-dodecanoyl-ACP  (cytosol)
   Genes: peg.2495

389. 11-methyl-3-hydroxy-dodecanoyl-ACP hydro-lyase (rxn05398), EC 4.2.1.0
   11-methyl-3-hydroxy-dodecanoyl-ACP <-> H2O + 11-methyl-trans-dodec-2-enoyl-ACP  (cytosol)
   Genes: peg.2737

390. 11-methyl-trans-dodec-2-enoyl-ACP:NAD+ oxidoreductase (A-specific) (rxn05442), EC 1.3.1.0
   NADH + H+ + 11-methyl-trans-dodec-2-enoyl-ACP -> NAD + 11-methyl-dodecanoyl-ACP  (cytosol)
   Genes: GAPFILLING

391. 11-methyl-dodecanoyl-ACP:malonyl-[acyl-carrier-protein] C-acyltransferase (decarboxylating) (rxn05400), EC 2.3.1.0
   H+ + Malonyl-acyl-carrierprotein- + 11-methyl-dodecanoyl-ACP -> CO2 + ACP + 13-methyl-3-oxo-tetra-decanoyl-ACP  (cytosol)
   Genes: (peg.1585 and peg.2493) or (peg.2493 and peg.2497) or (peg.2493 and peg.2651)

392. 13-methyl-3-oxo-tetra-decanoyl-ACP:NADP+ oxidoreductase (rxn05401), EC 1.1.1.0
   NADPH + H+ + 13-methyl-3-oxo-tetra-decanoyl-ACP <-> NADP + 13-methyl-3-hydroxy-tetra-decanoyl-ACP  (cytosol)
   Genes: peg.2495

393. 13-methyl-3-hydroxy-tetra-decanoyl-ACP hydro-lyase (rxn05402), EC 4.2.1.0
   13-methyl-3-hydroxy-tetra-decanoyl-ACP <-> H2O + 13-methyl-trans-tetra-dec-2-enoyl-ACP  (cytosol)
   Genes: peg.2737

394. 13-methyl-trans-tetra-dec-2-enoyl-ACP:NADP+ oxidoreductase (A-specific) (rxn05403), EC 1.3.1.0
   NADPH + H+ + 13-methyl-trans-tetra-dec-2-enoyl-ACP -> NADP + 13-methyl-tetra-decanoyl-ACP  (cytosol)
   Genes: GAPFILLING

395. 13-methyl-tetra-decanoyl-ACP:malonyl-[acyl-carrier-protein] C-acyltransferase (decarboxylating) (rxn05404), EC 2.3.1.0
   H+ + Malonyl-acyl-carrierprotein- + 13-methyl-tetra-decanoyl-ACP -> CO2 + ACP + 15-methyl-3-oxo-hexa-decanoyl-ACP  (cytosol)
   Genes: (peg.1585 and peg.2493) or (peg.2493 and peg.2497) or (peg.2493 and peg.2651)

396. 15-methyl-3-oxo-hexa-decanoyl-ACP:NADP+ oxidoreductase (rxn05405), EC 1.1.1.0
   NADPH + H+ + 15-methyl-3-oxo-hexa-decanoyl-ACP <-> NADP + 15-methyl-3-hydroxy-hexa-decanoyl-ACP  (cytosol)
   Genes: peg.2495

397. 15-methyl-3-hydroxy-hexa-decanoyl-ACP hydro-lyase (rxn05406), EC 4.2.1.0
   15-methyl-3-hydroxy-hexa-decanoyl-ACP <-> H2O + 15-methyl-trans-hexa-dec-2-enoyl-ACP  (cytosol)
   Genes: peg.2737

398. 15-methyl-trans-hexa-dec-2-enoyl-ACP:NAD+ oxidoreductase (A-specific) (rxn05444), EC 1.3.1.0
   NADH + H+ + 15-methyl-trans-hexa-dec-2-enoyl-ACP -> NAD + 15-methyl-hexa-decanoyl-ACP  (cytosol)
   Genes: GAPFILLING

399. 4-methyl-3-oxo-pentanoyl-ACP:NADP+ oxidoreductase (rxn05410), EC 1.1.1.0
   NADPH + H+ + 4-methyl-3-oxo-pentanoyl-ACP <-> NADP + 4-methyl-3-hydroxy-pentanoyl-ACP  (cytosol)
   Genes: peg.2495

400. 4-methyl-3-hydroxy-pentanoyl-ACP hydro-lyase (rxn05411), EC 4.2.1.0
   4-methyl-3-hydroxy-pentanoyl-ACP <-> H2O + 4-methyl-trans-pent-2-enoyl-ACP  (cytosol)
   Genes: peg.2737

401. isoheptadecanoyl-CDPdiacylglycerol-serine O-phosphatidyltransferase (rxn10226), EC 2.7.8.8
   L-Serine + CDP-1,2-diisoheptadecanoylglycerol -> CMP + H+ + Diisoheptadecanoylphosphatidylserine  (cytosol)
   Genes: (peg.2021) or (peg.3109)

402. isoheptadecanoyl-phosphatidylserine decarboxylase (rxn10232), EC 4.1.1.65
   2 H+ + Diisoheptadecanoylphosphatidylserine <-> CO2 + Diisoheptadecanoylphosphatidylethanolamine  (cytosol)
   Genes: peg.611

403. Ammonia transport via diffusion (rxn05466)
   NH3 [extracellular] <-> NH3 [cytosol]
   Genes: (peg.3285) or (peg.3494)

404. Heme O synthase (rxn08707), EC 2.5.1.-
   H2O + Heme + Farnesyldiphosphate <-> PPi + hemeO  (cytosol)
   Genes: (peg.3946) or (peg.3976)

405. Dipeptide transport via ABC system (met-ala) (rxn05536), EC 3.A.1.5.-
   H2O [cytosol] + ATP [cytosol] + met-L-ala-L [extracellular] -> ADP [cytosol] + Phosphate [cytosol] + H+ [cytosol] + met-L-ala-L [cytosol]
   Genes: peg.2584

406. Dipeptide transport via ABC system (ala-leu) (rxn05544), EC 3.6.3.23, 3.A.1.5.-
   H2O [cytosol] + ATP [cytosol] + Ala-Leu [extracellular] -> ADP [cytosol] + Phosphate [cytosol] + H+ [cytosol] + Ala-Leu [cytosol]
   Genes: peg.2584

407. magnesium transport in/out via permease (no H+) (rxn05616), EC 1.A.35.-.-
   Mg_Mg [extracellular] -> Mg_Mg [cytosol]
   Genes: (peg.1721) or (peg.692)

408. 2,3-Dihydroxy-3-methylbutanoate:NADP+ oxidoreductase (isomerizing) (rxn02186), EC 1.1.1.86
   NADPH + H+ + ALCTT <-> NADP + 2,3-Dihydroxy-isovalerate  (cytosol)
   Genes: peg.377

409. Gly-Cys ABC transporters (rxn12848), EC 3.A.1.5.-
   H2O [cytosol] + ATP [cytosol] + Gly-Cys [extracellular] -> ADP [cytosol] + Phosphate [cytosol] + Gly-Cys [cytosol]
   Genes: peg.2584

410. NAD(P) transhydrogenase (rxn10125), EC 1.6.1.1
   NADH [cytosol] + NADP [cytosol] + 2 H+ [extracellular] <-> NAD [cytosol] + NADPH [cytosol] + 2 H+ [cytosol]
   Genes: peg.3206 and peg.3207

411. choline transport via proton symport (rxn09692)
   H+ [extracellular] + Choline [extracellular] -> H+ [cytosol] + Choline [cytosol]
   Genes: peg.2655

412. Hypoxanthine ion-coupled transport (rxn05201)
   H+ [extracellular] + HYXN [extracellular] <-> H+ [cytosol] + HYXN [cytosol]
   Genes: (peg.1092) or (peg.985)

413. 2',3'-Cyclic GMP 3'-nucleotidohydrolase (rxn03483), EC 3.1.4.16
   H2O + 2',3'-Cyclic GMP -> Gp  (cytosol)
   Genes: peg.1591

414. NCAIR synthetase and NCAIR mutase (rxn05229)
   ATP + H2CO3 + AIR -> ADP + Phosphate + H+ + 5'-Phosphoribosyl-4-carboxy-5-aminoimidazole  (cytosol)
   Genes: peg.3095 and peg.3096

415. ATP synthase (four protons for one ATP) (rxn10042), EC 3.6.3.14, 7.1.2.2
   ADP [cytosol] + Phosphate [cytosol] + 4 H+ [extracellular] <-> H2O [cytosol] + ATP [cytosol] + 3 H+ [cytosol]
   Genes: peg.4076 and peg.4077 and peg.4078 and peg.4079 and peg.4080 and peg.4081 and peg.4082 and peg.4083 and peg.4084

416. Vitamin ABC transport (rxn05187)
   H2O [cytosol] + ATP [cytosol] + Vitamin B12 [extracellular] -> ADP [cytosol] + Phosphate [cytosol] + H+ [cytosol] + Vitamin B12 [cytosol]
   Genes: peg.882

417. Imidazole acetaldehyde:NAD+ oxidoreductase (rxn02853), EC 1.2.1.3
   H2O + NAD + Imidazole acetaldehyde <-> NADH + 2 H+ + 4-Imidazoleacetate  (cytosol)
   Genes: (peg.261) or (peg.905)

418. SERt2 (rxn05307), EC 2.A.42.-.-
   L-Serine [extracellular] + H+ [extracellular] <-> L-Serine [cytosol] + H+ [cytosol]
   Genes: (peg.2902) or (peg.790)

419. rxn05126, EC 1.2.1.-
   H2O + NAD + gamma-glutamyl-gamma-butyraldehyde <-> NADH + 2 H+ + gamma-Glutamyl-GABA  (cytosol)
   Genes: peg.3043

420. gamma-glutamyl-gamma aminobutyric acid dehydrogenase (rxn05127), EC 1.2.1.-
   H2O + NADP + gamma-glutamyl-gamma-butyraldehyde <-> NADPH + 2 H+ + gamma-Glutamyl-GABA  (cytosol)
   Genes: peg.3043

421. nitric oxide, NADPH2:oxygen oxidoreductase (rxn03991), EC 1.14.12.17
   NADPH + 2 O2 + 2 NO <-> NADP + H+ + 2 Nitrate  (cytosol)
   Genes: peg.3116

422. nitric oxide, NAD(P)H2:oxygen oxidoreductase (rxn03990), EC 1.14.12.17
   NADH + 2 O2 + 2 NO <-> NAD + H+ + 2 Nitrate  (cytosol)
   Genes: peg.3116

423. nitrate transport in via proton symport (rxn05627)
   H+ [extracellular] + Nitrate [extracellular] <-> H+ [cytosol] + Nitrate [cytosol]
   Genes: peg.2319

424. INSt2r (rxn05316)
   H+ [extracellular] + Inosine [extracellular] <-> H+ [cytosol] + Inosine [cytosol]
   Genes: peg.1072

425. Orthophosphate-ABC transport (rxn05145), EC 3.6.3.27, 3.A.1.7.-, 7.3.2.1
   H2O [cytosol] + ATP [cytosol] + Phosphate [extracellular] <-> ADP [cytosol] + 2 Phosphate [cytosol] + H+ [cytosol]
   Genes: peg.2661 and peg.2662 and peg.2663 and peg.2818

426. iron (II) transport via ABC system (rxn05555)
   H2O [cytosol] + ATP [cytosol] + Fe2+ [extracellular] -> ADP [cytosol] + Phosphate [cytosol] + H+ [cytosol] + Fe2+ [cytosol]
   Genes: peg.2605

427. Fe(II):oxygen oxidoreductase (rxn00056), EC 1.16.3.1
   O2 + 4 H+ + 4 Fe2+ <-> 2 H2O + 4 fe3  (cytosol)
   Genes: peg.1017

428. (S)-3-Hydroxytetradecanoyl-CoA hydro-lyase (rxn03241), EC 4.2.1.17
   (S)-3-Hydroxytetradecanoyl-CoA <-> H2O + (2E)-Tetradecenoyl-CoA  (cytosol)
   Genes: (peg.1463) or (peg.19) or (peg.3365) or (peg.595)

429. UDPglucose pyrophosphohydrolase (rxn00212), EC 3.6.1.8
   H2O + UDP-glucose -> Glucose-1-phosphate + UMP  (cytosol)
   Genes: peg.2359

430. cpd00155 phosphorylase (rxn05740)
   Phosphate + H+ + Glycogen <-> Glucose-1-phosphate + glycogen(n-1)  (cytosol)
   Genes: peg.2867

431. glycogen synthase (ADPGlc) (rxn08615), EC 2.4.1.21
   ADPglucose + glycogen(n-1) <-> ADP + Glycogen  (cytosol)
   Genes: peg.2865

432. 4-methyl-pentanoyl-ACP:malonyl-[acyl-carrier-protein] C-acyltransferase (decarboxylating) (rxn05413), EC 2.3.1.0
   H+ + Malonyl-acyl-carrierprotein- + 4-methyl-pentanoyl-ACP -> CO2 + ACP + 6-methyl-3-oxo-heptanoyl-ACP  (cytosol)
   Genes: (peg.1585 and peg.2493) or (peg.2493 and peg.2497) or (peg.2493 and peg.2651)

433. 6-methyl-3-oxo-heptanoyl-ACP:NADP+ oxidoreductase (rxn05414), EC 1.1.1.0
   NADPH + H+ + 6-methyl-3-oxo-heptanoyl-ACP <-> NADP + 6-methyl-3-hydroxy-heptanoyl-ACP  (cytosol)
   Genes: peg.2495

434. 6-methyl-3-hydroxy-heptanoyl-ACP hydro-lyase (rxn05415), EC 4.2.1.0
   6-methyl-3-hydroxy-heptanoyl-ACP <-> H2O + 6-methyl-trans-hept-2-enoyl-ACP  (cytosol)
   Genes: peg.2737

435. Gly-Try ABC transporters (rxn12851), EC 3.A.1.5.-
   H2O [cytosol] + ATP [cytosol] + Gly-Tyr [extracellular] -> ADP [cytosol] + Phosphate [cytosol] + Gly-Tyr [cytosol]
   Genes: peg.2584

436. Sulfate-ABC transport (rxn05153), EC 3.6.3.25
   H2O [cytosol] + ATP [cytosol] + Sulfate [extracellular] -> ADP [cytosol] + Phosphate [cytosol] + Sulfate [cytosol] + H+ [cytosol]
   Genes: (peg.1570) or (peg.3133 and peg.3134 and peg.3135 and peg.3136)

437. sulfate transport in via proton symport (rxn05651), EC 2.A.53.-.-
   Sulfate [extracellular] + H+ [extracellular] <-> Sulfate [cytosol] + H+ [cytosol]
   Genes: peg.2505

438. Sulfate adenyltransferase (rxn09240), EC 2.7.7.4
   H2O + ATP + GTP + Sulfate <-> Phosphate + PPi + GDP + APS  (cytosol)
   Genes: peg.3195 and peg.3196

439. Cytidine ion-coupled transport (rxn05198)
   H+ [extracellular] + Cytidine [extracellular] <-> H+ [cytosol] + Cytidine [cytosol]
   Genes: peg.1072

440. GTP:cytidine 5'-phosphotransferase (rxn00369), EC 2.7.1.48
   GTP + Cytidine <-> GDP + CMP  (cytosol)
   Genes: peg.1733

441. UTP:cytidine 5'-phosphotransferase (rxn00368), EC 2.7.1.48
   UTP + Cytidine <-> UDP + CMP  (cytosol)
   Genes: peg.1733

442. ATP:cytidine 5'-phosphotransferase (rxn00365), EC 2.7.1.48
   ATP + Cytidine <-> ADP + CMP  (cytosol)
   Genes: peg.1733

443. LYSt3r (rxn05305)
   L-Lysine [cytosol] + H+ [extracellular] <-> L-Lysine [extracellular] + H+ [cytosol]
   Genes: (peg.2441) or (peg.2671)

444. FACOAL140(ISO) (rxn05247), EC 6.2.1.3
   ATP + CoA + H+ + fa1 -> PPi + AMP + fa1coa  (cytosol)
   Genes: (peg.2271) or (peg.2382) or (peg.2649) or (peg.3759) or (peg.83) or (peg.916)

445. deoxyguanosine transport in via proton symport (rxn09688)
   H+ [extracellular] + Deoxyguanosine [extracellular] <-> H+ [cytosol] + Deoxyguanosine [cytosol]
   Genes: peg.1072

446. 3-Phospho-D-glyceroyl phosphate phosphohydrolase (rxn01103), EC 3.6.1.7
   H2O + 1,3-Bisphospho-D-glycerate -> Phosphate + 2 H+ + 3-Phosphoglycerate  (cytosol)
   Genes: peg.1806

447. NADH dehydrogenase (ubiquinone-8 ) (rxn08975), EC 1.6.5.2, 1.6.5.3, 1.6.5.9
   NADH + H+ + Ubiquinone-8 -> NAD + Ubiquinol-8  (cytosol)
   Genes: peg.3064

448. Dipeptide transport via ABC system (gly-glu) (rxn05534)
   H2O [cytosol] + ATP [cytosol] + gly-glu-L [extracellular] -> ADP [cytosol] + Phosphate [cytosol] + H+ [cytosol] + gly-glu-L [cytosol]
   Genes: peg.2584

449. Spermidine-ABC transport (rxn05175), EC 3.6.3.31
   H2O [cytosol] + ATP [cytosol] + Spermidine [extracellular] -> ADP [cytosol] + Phosphate [cytosol] + H+ [cytosol] + Spermidine [cytosol]
   Genes: peg.3032 and peg.3033 and peg.3034 and peg.3035

450. formate transport in via proton symport (rxn05559)
   Formate [extracellular] + H+ [extracellular] <-> Formate [cytosol] + H+ [cytosol]
   Genes: peg.1558

451. formate dehydrogenase (quinone-8: 2 protons) (rxn10114), EC 1.2.2.1
   Formate [cytosol] + 3 H+ [cytosol] + Ubiquinone-8 [cytosol] -> CO2 [cytosol] + 2 H+ [extracellular] + Ubiquinol-8 [cytosol]
   Genes: peg.107 and peg.108 and peg.109

452. (R)-3-Hydroxybutanoate:NAD+ oxidoreductase (rxn00992), EC 1.1.1.30
   NAD + (R)-3-Hydroxybutanoate <-> NADH + H+ + Acetoacetate  (cytosol)
   Genes: peg.3418

453. acetoacetate transport via proton symport (rxn05484)
   H+ [extracellular] + Acetoacetate [extracellular] <-> H+ [cytosol] + Acetoacetate [cytosol]
   Genes: peg.2916

454. butanoate transport in via proton symport (rxn05683)
   H+ [extracellular] + Butyrate [extracellular] <-> H+ [cytosol] + Butyrate [cytosol]
   Genes: peg.2916

455. molybdate transport via ABC system (rxn05619), EC 3.6.3.29, 3.A.1.8.-
   H2O [cytosol] + ATP [cytosol] + Molybdate [extracellular] -> ADP [cytosol] + Phosphate [cytosol] + H+ [cytosol] + Molybdate [cytosol]
   Genes: (peg.288 and peg.289 and peg.290) or (peg.3321 and peg.3322 and peg.3323)

456. (S)-3-Hydroxyhexadecanoyl-CoA:NAD+ oxidoreductase (rxn03239), EC 1.1.1.35
   NAD + (S)-3-Hydroxyhexadecanoyl-CoA <-> NADH + H+ + 3-Oxopalmitoyl-CoA  (cytosol)
   Genes: (peg.1463 and peg.2700) or (peg.19 and peg.2700)

457. Zinc-ABC transport (rxn05150), EC 3.A.1.15.-, 7.2.2.s
   H2O [cytosol] + ATP [cytosol] + Zn2+ [extracellular] -> ADP [cytosol] + Phosphate [cytosol] + Zn2+ [cytosol] + H+ [cytosol]
   Genes: peg.589 and peg.590

458. Uridine ion-coupled transport (rxn05199)
   H+ [extracellular] + Uridine [extracellular] <-> H+ [cytosol] + Uridine [cytosol]
   Genes: peg.1072

459. glutathione:NADP+ oxidoreductase (rxn00086), EC 1.8.1.7
   NADP + 2 GSH <-> NADPH + H+ + Oxidized glutathione  (cytosol)
   Genes: peg.3995

460. potassium transport out via proton antiport (rxn05596), EC 2.A.37.-.-
   H+ [extracellular] + K+ [cytosol] <-> H+ [cytosol] + K+ [extracellular]
   Genes: (peg.22) or (peg.26 and peg.27) or (peg.55 and peg.56)

461. phosphate ABC transporter permease protein (rxn11268)
   PPi [cytosol] + H+ [cytosol] -> PPi [extracellular] + H+ [extracellular]
   Genes: peg.2662